pyrimidine metabolism, purine and pyrimidine metabolism in an organism or community that the file does not name
Subsystem of complete metabolite info (LewisLabUCSD/celegans_reconciliation), a genome-scale metabolic model of an organism or community that the file does not name. It holds 10 reactions and 6 genes.

reaction | equation | compartment | EC | gene rule | PMID
CYTD_c: Cytidine deaminase | h_i [cytosol] + cytc_red [extracellular space] <=> Nicotinamide [cytosol] + Urocanate C6H5N2O2 [cytosol] | several | 3.5.4.5 | (cdd-1) or (cdd-2) | -
UMPKI_RXN_c | L-Allo-threonine [cytosol] + UDP-D-glucuronate [cytosol] => Guanine [mitochondrion] + Adenosylcobalamin [nucleus] + UDP-N-acetyl-D-glucosamine [cytosol] | several | 2.7.4.14 | (F40F8.1) or (C29F7.3) | -
UMPKI_RXN_n | ATP C10H12N5O13P3 [mitochondrion] + UDP-D-glucuronate [nucleus] => guln [cytosol] + ADP C10H12N5O10P2 [mitochondrion] + UDP-N-acetyl-D-glucosamine [nucleus] | several | 2.7.4.14 | C29F7.3 | -
UPPRT_c: Uracil phosphoribosyltransferase | polypeptide [cytosol] + UDP-D-glucuronate [cytosol] <=> protSfarC [cytosol] + UDP-D-xylose [extracellular space] | several | 2.4.2.9 | (R12E2.11) or (umps-1) | -
UPPRT_n: Uracil phosphoribosyltransferase | Propionate (n-C3:0) [mitochondrion] + UDP-D-glucuronate [nucleus] <=> protSgerC [cytosol] + UMP C9H11N2O9P [mitochondrion] | several | 2.4.2.9 | R12E2.11 | -
UPPRT_m: Uracil phosphoribosyltransferase | Propionate (n-C3:0) [cytosol] + UDP-D-glucuronate [mitochondrion] <=> protSger [cytosol] + UMP C9H11N2O9P [extracellular space] | several | 2.4.2.9 | umps-1 | -
CMPKI_RXN_m: Cytidylate kinase | ATP C10H12N5O13P3 [extracellular space] + CMP C9H12N3O8P [extracellular space] => L-Gulono-1,4-lactone [cytosol] + ADP C10H12N5O10P2 [extracellular space] + CDP C9H12N3O11P2 [extracellular space] | several | 2.7.4.14 | (C29F7.3) or (F40F8.1) | -
CMPKI_RXN_n: Cytidylate kinase | ATP C10H12N5O13P3 [mitochondrion] + CMP C9H12N3O8P [mitochondrion] => guln [cytosol] + ADP C10H12N5O10P2 [mitochondrion] + CDP C9H12N3O11P2 [mitochondrion] | several | 2.7.4.14 | C29F7.3 | -
CMPKI_RXN_c: Cytidylate kinase | L-Allo-threonine [cytosol] + clpn_BAC [extracellular space] => Guanine [mitochondrion] + Adenosylcobalamin [nucleus] + Carbamoyl phosphate [nucleus] | several | 2.7.4.14 | (C29F7.3) or (F40F8.1) | -
CYTD_n: Cytidine deaminase | Carbonic acid [mitochondrion] + Cytidine [mitochondrion] <=> Nicotinamide [nucleus] + Urocanate C6H5N2O2 [nucleus] | several | 3.5.4.5 | (cdd-1) or (cdd-2) | -

Genes: cdd-1, cdd-2, F40F8.1, C29F7.3, R12E2.11, umps-1